One subsystem of Lactobacillus plantarum strain B21 (Tjmoutinho/Lactobacillus), a genome-scale metabolic model of Lactiplantibacillus plantarum: 5 reactions and 5 genes.
The model file names no subsystems; reactions are grouped by the subsystem or pathway that their identifiers have in BiGG, VMH, KEGG or MetaCyc, so a group may be only a fragment of its pathway.

reaction | equation | compartment | EC | gene rule | PMID
L-cysteinylglycine dipeptidase | H2O + Cys-Gly ⇌ Glycine + L-Cysteine | cytosol | 3.4.11.1, 3.4.11.2, 3.4.11.23 | 1590_._144_._peg_._229 or 1590_._144_._peg_._1370 | -
gamma-L-Glutamyl-L-cysteine:glycine ligase (ADP-forming) | ATP + Glycine + gamma-Glutamylcysteine → ADP + Phosphate + GSH + H+ | cytosol | 6.3.2.3 | 1590_._144_._peg_._2048 | -
Glutathione:hydrogen-peroxide oxidoreductase | H2O2 + 2 GSH → 2 H2O + Oxidized glutathione | cytosol | 1.11.1.9 | 1590_._144_._peg_._197 or 1590_._144_._peg_._197 | -
Thiosulfate:thiol sulfurtransferase | 2 GSH + H2S2O3 ⇌ H+ + Sulfite + Oxidized glutathione + H2S | cytosol | 2.8.1.3 | 1590_._144_._peg_._1924 | -
L-Glutamate:L-cysteine gamma-ligase (ADP-forming) | ATP + L-Glutamate + L-Cysteine → ADP + Phosphate + H+ + gamma-Glutamylcysteine | cytosol | 6.3.2.2 | 1590_._144_._peg_._2048 | -

Subsystem: Glutathione metabolism